AGORA2 Clostridioides difficile M68: Purine catabolism
Organism: Clostridioides difficile M68
15 reactions and 26 genes.

1. 5aizc decarboxylase (5AIZCDC), EC 4.1.1.21
   5-amino-1-(5-phospho-D-ribosyl)imidazole-4-carboxylate + H+ -> 5-amino-1-(5-phospho-D-ribosyl)imidazole + CO2  (cytosol)
   Genes: (unknown gene and CDM68_RS01265) or CDM68_RS01265

2. 5-Hydroxyisourate amidohydrolase (5HISAH)
   5-Hydroxyisourate + H2O <-> 5-Hydroxy-2-oxo-4-ureido-2,5-dihydro-1H-imidazole-5-carboxylate + H+  (cytosol)
   Genes: WP_003429752.1 or WP_003429237.1 or CDM68_RS07670

3. 2-oxo-4-hydroxy-4-carboxy-5-ureidoimidazoline decarboxylase (ALLTNS), EC 4.1.1.97
   5-Hydroxy-2-oxo-4-ureido-2,5-dihydro-1H-imidazole-5-carboxylate + H+ -> Allantoin + CO2  (cytosol)
   Genes: WP_003431030.1

4. Adenosine Deaminase (ADA), EC 3.5.4.4
   Adenosine + H2O + H+ -> Inosine + Ammonium  (cytosol)
   Genes: CDM68_RS09165 or WP_003430235.1

5. Purine-Nucleoside Phosphorylase (Inosine) (PUNP5), EC 2.4.2.1, 2.4.2.15
   Inosine + phosphate <-> Hypoxanthine + alpha-D-Ribose 1-phosphate  (cytosol)
   Genes: CDM68_RS06045 or WP_003428372.1 or WP_003430787.1

6. Purine-Nucleoside Phosphorylase (Deoxyinosine) (PUNP6), EC 2.4.2.1, 2.4.2.4
   Deoxyinosine + phosphate <-> 2-Deoxy-D-ribose 1-phosphate + Hypoxanthine  (cytosol)
   Genes: CDM68_RS06045 or WP_003428372.1

7. Purine-Nucleoside Phosphorylase (Deoxyadenosine) (PUNP2), EC 2.4.2.1
   2-deoxyadenosine + phosphate <-> 2-Deoxy-D-ribose 1-phosphate + Adenine  (cytosol)
   Genes: CDM68_RS06045 or WP_003428372.1

8. Purine-Nucleoside Phosphorylase (Deoxyguanosine) (PUNP4), EC 2.4.2.1, 2.4.2.4
   Deoxyguanosine + phosphate <-> 2-Deoxy-D-ribose 1-phosphate + Guanine  (cytosol)
   Genes: CDM68_RS06045 or WP_003428372.1

9. Guanine Deaminase (GUAD), EC 3.5.4.3
   Guanine + H2O + H+ -> Ammonium + Xanthine  (cytosol)
   Genes: (CDM68_RS10710 or CDM68_RS16440 or CDM68_RS08715) or (CDM68_RS09165 or WP_003430235.1)

10. xanthine phosphoribosyltransferase (XPPT), EC 2.4.2.22, 2.4.2.8
   5-Phospho-alpha-D-ribose 1-diphosphate + Xanthine -> Diphosphate + Xanthosine 5-phosphate  (cytosol)
   Genes: (CDM68_RS16720 or CDM68_RS13850) or (CDM68_RS11950 or WP_003430717.1)

11. Xanthine:NAD+ Oxidoreductase (r0502), EC 1.17.1.4
   H2O + NAD+ + Xanthine -> H+ + NADH + Urate  (cytosol)
   Genes: (CDM68_RS10670 or CDM68_RS10700) and (CDM68_RS16420 or CDM68_RS10735) and (CDM68_RS16420 or CDM68_RS10705 or CDM68_RS10740)

12. Urate-3-ribonucleoside:orthophosphate D-ribosyltransferase (URNRT)
   phosphate + Urate-3-ribonucleoside <-> alpha-D-Ribose 1-phosphate + Urate  (cytosol)
   Genes: CDM68_RS06050 or WP_021387778.1

13. Purine nucleoside:orthophosphate ribosyltransferase (PNSDOPRT)
   Nebularine + phosphate <-> Purine + alpha-D-Ribose 1-phosphate  (cytosol)
   Genes: WP_003428372.1

14. Purine-Nucleoside Phosphorylase (Guanosine) (PUNP3), EC 2.4.2.1, 2.4.2.15
   Guanosine + phosphate <-> Guanine + alpha-D-Ribose 1-phosphate  (cytosol)
   Genes: CDM68_RS06045 or WP_003428372.1 or WP_003430787.1

15. 5-Nucleotidase (IMP) (NTD11), EC 3.1.3.5, 3.1.3.99
   H2O + IMP -> Inosine + phosphate  (cytosol)
   Genes: CDM68_RS13075

Genes: CDM68_RS01265, WP_003429752.1, WP_003429237.1, CDM68_RS07670, CDM68_RS09165, WP_003430235.1, WP_003431030.1, CDM68_RS10710, CDM68_RS16440, CDM68_RS08715, CDM68_RS13075, WP_003428372.1, CDM68_RS06045, WP_003430787.1, CDM68_RS06050, WP_021387778.1, CDM68_RS16720, CDM68_RS13850, CDM68_RS11950, WP_003430717.1, CDM68_RS10670, CDM68_RS10700, CDM68_RS16420, CDM68_RS10735, CDM68_RS10705, CDM68_RS10740